One subsystem of Path2Models BMID000000142378, a genome-scale metabolic model of Sulfurospirillum barnesii (strain ATCC 700032 / DSM 10660 / SES-3): 19 reactions and 14 genes.
The model assigns no subsystems; reactions are grouped by the KEGG pathway of their KEGG reaction, so a group may be only a fragment of its pathway. Arrows are two-way because the pipeline did not curate directions.

- chorismate(2-) + L-glutamine zwitterion <-> 4-amino-4-deoxychorismate(1-) + L-glutamate in the intracellular. chorismate:L-glutamine aminotransferase (EC 2.6.1.85), encoded by Sulba_1706.
- H(+) + pyruvate + 4-aminobenzoate <-> 4-amino-4-deoxychorismate(1-) in the intracellular. 4-amino-4-deoxychorismate pyruvate-lyase (EC 4.1.3.38), encoded by Sulba_1705.
- Tetrahydrofolyl-[Glu](n) + ATP + L-glutamate <-> Tetrahydrofolyl-[Glu](n) + ADP + phosphate in the intracellular. Tetrahydrofolyl-[Glu](n):L-glutamate gamma-ligase (ADP-forming) (EC 6.3.2.17), encoded by Sulba_1683.
- ATP + (6S)-5,6,7,8-tetrahydrofolate + L-glutamate <-> a tetrahydrofolate-glutamate + ADP + phosphate in the intracellular. Tetrahydrofolate:L-glutamate gamma-ligase (ADP-forming) (EC 6.3.2.17), encoded by Sulba_1683.
- H(+) + dihydrofolate(2-) + ADP + phosphate <-> ATP + L-glutamate + 7,8-dihydropteroate in the intracellular. 7,8-dihydropteroate:L-glutamate ligase (ADP-forming) (EC 6.3.2.12, 6.3.2.17), encoded by Sulba_1683.
- 2-Amino-4-hydroxy-6-hydroxymethyl-7,8-dihydropteridine diphosphate + 4-aminobenzoate <-> diphosphate(3-) + 7,8-dihydropteroate in the intracellular. 2-amino-4-hydroxy-6-hydroxymethyl-7,8-dihydropteridine-diphosphate:4-aminobenzoate 2-amino-4-hydroxydihydropteridine-6-methenyltransferase (EC 2.5.1.15), encoded by Sulba_1436.
- H2O + 7,8-dihydropteroate <-> 4-aminobenzoate + 2-amino-6-(hydroxymethyl)-7,8-dihydropteridin-4-ol in the intracellular. 2-amino-4-hydroxy-6-hydroxymethyl-7,8-dihydropteridine:4-aminobenzoate 2-amino-4-hydroxydihydropteridine-6-methenyltransferase (EC 2.5.1.15), encoded by Sulba_1436.
- H(+) + 2-Amino-4-hydroxy-6-hydroxymethyl-7,8-dihydropteridine diphosphate + AMP <-> ATP + 2-amino-6-(hydroxymethyl)-7,8-dihydropteridin-4-ol in the intracellular. ATP:2-amino-4-hydroxy-6-hydroxymethyl-7,8-dihydropteridine 6'-pyrophosphotransferase (EC 2.7.6.3), encoded by Sulba_0312.
- 7,8-dihydroneopterin <-> glycolaldehyde + 2-amino-6-(hydroxymethyl)-7,8-dihydropteridin-4-ol in the intracellular. 2-amino-4-hydroxy-6-(D-erythro-1,2,3-trihydroxypropyl)-7,8-dihydropteridine glycolaldehyde-lyase (EC 4.1.2.25), encoded by Sulba_0254.
- H2O + GTP <-> diphosphate(3-) + cyclic pyranopterin monophosphate hydrate in the intracellular. GTP 8,9-lyase (cyclic pyranopterin monophosphate-forming) (EC 4.1.99.18), encoded by Sulba_0177 or Sulba_2529.
- cyclic pyranopterin monophosphate hydrate + 2 a sulfur acceptor <-> Molybdopterin in the intracellular. R09395, encoded by Sulba_2304 or Sulba_2305.
- H(+) + H2O + GTP <-> Formamidopyrimidine nucleoside triphosphate in the intracellular. GTP 8,9-hydrolase (EC 3.5.4.16), encoded by Sulba_2309.
- H2O + Formamidopyrimidine nucleoside triphosphate <-> 2 H(+) + formate + triaminopyrimidine triphosphate in the intracellular. formamidopyrimidine nucleoside triphosphate amidohydrolase (EC 3.5.4.16), encoded by Sulba_2309.
- H(+) + triaminopyrimidine triphosphate <-> 2,5-Diamino-6-(5'-triphosphoryl-3',4'-trihydroxy-2'-oxopentyl)- amino-4-oxopyrimidine in the intracellular. 2,5-Diaminopyrimidine nucleoside triphosphate mutase (EC 3.5.4.16), encoded by Sulba_2309.
- H(+) + H2O + 7,8-dihydroneopterin 3'-triphosphate(4-) <-> 2,5-Diamino-6-(5'-triphosphoryl-3',4'-trihydroxy-2'-oxopentyl)- amino-4-oxopyrimidine in the intracellular. 2-Amino-4-hydroxy-6-(erythro-1,2,3-trihydroxypropyl) dihydropteridine triphosphate hydrolase (EC 3.5.4.16), encoded by Sulba_2309.
- H(+) + H2O + 7-cyano-7-deazaguanine + ADP + phosphate <-> NH4(+) + ATP + 7-carboxy-7-deazaguanine in the intracellular. 7-carboxy-7-carbaguanine:ammonia ligase (ADP-forming) (EC 6.3.4.20), encoded by Sulba_1980.
- 3 H(+) + 7-cyano-7-deazaguanine + 2 NADPH <-> 7-ammoniomethyl-7-deazaguanine + 2 NADP(+) in the intracellular. 7-aminomethyl-7-carbaguanine:NADP+ oxidoreductase (EC 1.7.1.13), encoded by Sulba_0005.
- H(+) + triphosphate(4-) + 6-pyruvoyl-5,6,7,8-tetrahydropterin <-> H(+) + 7,8-dihydroneopterin 3'-triphosphate(4-) in the intracellular. 2-amino-4-hydroxy-6-(erythro-1,2,3-trihydroxypropyl) dihydropteridine triphosphate lyase (EC 4.2.3.12), encoded by Sulba_1982.
- H(+) + H2O + 7,8-dihydroneopterin 3'-triphosphate(4-) <-> 2 H(+) + 6-carboxy-5,6,7,8-tetrahydropterin + triphosphate(4-) + acetaldehyde in the intracellular. 7,8-dihydroneopterin 3'-triphosphate acetaldehyde-lyase (6-carboxy-5,6,7,8-tetrahydropterin and triphosphate-forming) (EC 4.1.2.50), encoded by Sulba_1982.

Genes: Sulba_1706, Sulba_1705, Sulba_1683, Sulba_1436, Sulba_0312, Sulba_0254, Sulba_2309, Sulba_1982, Sulba_0177, Sulba_2529, Sulba_2304, Sulba_2305, Sulba_1980, Sulba_0005

Subsystem: Folate biosynthesis